SRR9275104.asm1 (Gibbons-Lab/2021_microbiome_course_data): Glycine, serine and threonine metabolism
Organism: an organism or community that the file does not name
7 reactions and 6 genes.
The model file names no subsystems; reactions are grouped by the subsystem or pathway that their identifiers have in BiGG, VMH, KEGG or MetaCyc, so a group may be only a fragment of its pathway.

1. CHOLD3
   Choline + Nicotinamide adenine dinucleotide phosphate → Betaine aldehyde + H+ + Nicotinamide adenine dinucleotide phosphate - reduced  (cytosol)
   Genes: k141_30_7 or k141_50_68

2. Betaine-aldehyde dehydrogenase (BETALDHx), EC 1.2.1.8
   Betaine aldehyde + H2O + Nicotinamide adenine dinucleotide → Glycine betaine + 2 H+ + Nicotinamide adenine dinucleotide - reduced  (cytosol)

3. Glycine-cleavage complex (GCCa), EC 1.4.4.2
   Glycine + H+ + Lipoylprotein S2X → S Aminomethyldihydrolipoylprotein CH6NS2X + CO2  (cytosol)
   Genes: k141_32_18

4. 2-Oxobutanoate dehydrogenase, cytosolic (OBDHc)
   2-Oxobutanoate + Coenzyme A + Nicotinamide adenine dinucleotide → CO2 + Nicotinamide adenine dinucleotide - reduced + Propanoyl-CoA  (cytosol)
   Genes: k141_54_168

5. SERDA
   L-Serine → 2-aminoprop-2-enoate + H2O + H+  (cytosol)
   Genes: k141_23_5

6. APDH
   2-aminoprop-2-enoate + H2O + H+ → Ammonium + Pyruvate  (cytosol)

7. L-serine ammonia-lyase (SER_AL), EC 4.3.1.15, 4.3.1.17, 4.3.1.19
   L-Serine → H+ + Ammonia + Pyruvate  (cytosol)
   Genes: k141_19_18